One subsystem of mbry_add_from_modelseed_1 (xinlia/BuildGEM), a genome-scale metabolic model of Methylocystis bryophila: 8 reactions.
The model file names no subsystems; reactions are grouped by the subsystem or pathway that their identifiers have in BiGG, VMH, KEGG or MetaCyc, so a group may be only a fragment of its pathway.

reaction | equation | compartment | EC | gene rule | PMID
ATP:D-tagatose-6-phosphate 1-phosphotransferase | D-Tagatose 6-phosphate + ATP <-> D-Tagatose 1,6-biphosphate + ADP + H+ | cytosol | 2.7.1.11, 2.7.1.144, 2.7.1.56 | - | -
CTP:D-Tagatose 6-phosphate 1-phosphotransferase | CTP + D-Tagatose 6-phosphate <-> H+ + CDP + D-Tagatose 1,6-biphosphate | cytosol | 2.7.1.11 | - | -
UTP:D-Tagatose 6-phosphate 1-phosphotransferase | UTP + D-Tagatose 6-phosphate <-> UDP + H+ + D-Tagatose 1,6-biphosphate | cytosol | 2.7.1.11 | - | -
ITP:D-Tagatose 6-phosphate 1-phosphotransferase | ITP + D-Tagatose 6-phosphate <-> H+ + IDP + D-Tagatose 1,6-biphosphate | cytosol | 2.7.1.11 | - | -
UDPglucose 4-epimerase | UDP-glucose <-> UDP-galactose | cytosol | 5.1.3.2 | - | -
UDPglucose:alpha-D-galactose-1-phosphate uridylyltransferase | UDP-glucose + D-Galactose 1-phosphate <-> UDP-galactose + Glucose-1-phosphate | cytosol | 2.7.7.12 | - | -
Galactan galactohydrolase | H2O -> Galactose | cytosol | 3.2.1.145, 3.2.1.23, 3.2.1.M17 | - | -
ATP:D-galactose 1-phosphotransferase | ATP + Galactose -> D-Galactose 1-phosphate + ADP + H+ | cytosol | 2.7.1.6 | - | -

Subsystem: Galactose metabolism